One subsystem of AGORA2 Helicobacter pylori Hp H 16, a genome-scale metabolic model of Helicobacter pylori Hp H 16, version 2.01: 24 reactions and 32 genes.
Reactions are grouped by the subsystem they have in other AGORA2 strains.

1. 1-Pyrroline-4-hydroxy-2-carboxylate aminohydrolase (decyclizing), EC 3.5.4.22
   1-Pyrroline-4-hydroxy-2-carboxylate + H2O + H+ ⇌ 2,5-Dioxopentanoate + Ammonium  (cytoplasm)
   Genes: AYS25_RS07455
   MetaNetX MNXR93752

2. 5-deoxyadenosine nuclosidase
   5-Deoxyadenosine + H2O → 5-deoxyribose + Adenine  (cytoplasm)

3. N-acetylornithine carbamoyltransferase, EC 2.1.3.9
   N(2)-acetyl-L-ornithine + Carbamoyl phosphate → N-Acetyl-L-citrulline + phosphate  (cytoplasm)
   Genes: WP_001239909.1 or AYS25_RS03080
   MetaNetX MNXR8742

4. Adenosylmethionine Decarboxylase, EC 4.1.1.50
   S-Adenosyl-L-methionine + H+ → S-Adenosylmethioninamine + CO2  (cytoplasm)
   Rhea 15984; KEGG R00178; MetaNetX MNXR95455

5. amidase, EC 3.5.1.4
   4-Guanidinobutanamide + H2O → 4-Guanidinobutanoate + Ammonium  (cytoplasm)
   Genes: AYS25_RS02775
   MetaNetX MNXR81677

6. L-Arginine:glycine amidinotransferase
   4-Aminobutanoate + L-arginine ⇌ 4-Guanidinobutanoate + Ornithine  (cytoplasm)
   Genes: WP_001155109.1 or AYS25_RS07510

7. ornithine transaminase, EC 2.6.1.13
   2-Oxoglutarate + Ornithine → L-Glutamate 5-semialdehyde + L-glutamate  (cytoplasm)
   MetaNetX MNXR32050

8. amidase, EC 3.5.1.4
   H2O + 2-Phenylacetamide → Ammonium + phenylacetate  (cytoplasm)
   Genes: AYS25_RS02775
   MetaNetX MNXR81678

9. amidase, EC 3.5.1.4
   Acetamide + H2O → Acetate + Ammonium  (cytoplasm)
   Genes: AYS25_RS02775
   MetaNetX MNXR81680

10. amidase, EC 3.5.1.4
   Acrylamide + H2O → acrylate + Ammonium  (cytoplasm)
   Genes: AYS25_RS02775
   MetaNetX MNXR81681

11. arginine decarboxylase, EC 4.1.1.19
   L-arginine + H+ → agmatinium(2+) + CO2  (cytoplasm)
   Genes: AYS25_RS00885 or WP_001158541.1
   MetaNetX MNXR778

12. Agmantine deiminase, EC 3.5.3.12
   agmatinium(2+) + H2O → N-Carbamoylputrescine + Ammonium  (cytoplasm)
   Genes: WP_000827181.1 or AYS25_RS01550
   MetaNetX MNXR81576

13. Creatinine iminohydrolase
   creatinine + H2O + H+ ⇌ N-Methylhydantoin + Ammonium  (cytoplasm)
   Genes: AYS25_RS04775 or WP_000825013.1 or AYS25_RS04785

14. L-Erythro-4-Hydroxyglutamate:2-Oxoglutarate Aminotransferase, EC 2.6.1.1
   2-Oxoglutarate + erythro-4-hydroxy-L-glutamate(1-) → 4-hydroxy-2-oxoglutarate(2-) + L-glutamate  (cytoplasm)
   Genes: WP_001147088.1 or AYS25_RS00555
   MetaNetX MNXR33771

15. 2-dehydro-3-deoxy-phosphogluconate aldolase, EC 4.1.2.14
   4-hydroxy-2-oxoglutarate(2-) ⇌ glyoxylate + Pyruvate  (cytoplasm)
   Genes: (AYS25_RS04285 and AYS25_RS04285) or AYS25_RS04285
   MetaNetX MNXR1487

16. gamma-glutamyl-gamma aminobutyric acid dehydrogenase, EC 1.2.1.-
   gamma-glutamyl-gamma-butyraldehyde + H2O + NADP+ ⇌ gamma-glutamyl-gamma aminobutyric acid + 2 H+ + NADPH  (cytoplasm)
   Genes: AYS25_RS06305 or WP_000860889.1
   MetaNetX MNXR2598

17. Gamma-glutamyl-gamma aminobutyric acid dehydrogenase, NAD, EC 1.2.1.-
   gamma-glutamyl-gamma-butyraldehyde + H2O + NAD+ ⇌ gamma-glutamyl-gamma aminobutyric acid + 2 H+ + NADH  (cytoplasm)
   Genes: WP_000860889.1 or AYS25_RS06305
   MetaNetX MNXR85589

18. Glutathionylspermidine synthetase, EC 6.3.1.8
   ATP + Reduced glutathione + Spermidine → ADP + Glutathionylspermidine + H+ + phosphate  (cytoplasm)
   Genes: WP_001197113.1
   MetaNetX MNXR2823

19. methylthioadenosine nucleosidase, EC 3.2.2.16
   5-Methylthioadenosine + H2O → 5-Methylthio-D-ribose + Adenine  (cytoplasm)
   MetaNetX MNXR3638

20. L-ProlineNADP+ 5-oxidoreductase, EC 1.5.1.2
   NADP+ + L-proline ⇌ 1-Pyrroline-5-carboxylate + 2 H+ + NADPH  (cytoplasm)
   Genes: WP_000404499.1 or AYS25_RS06150
   MetaNetX MNXR7299

21. L-ProlineNAD+ 5-Oxidoreductase, EC 1.5.1.2, 1.5.99.8
   NAD+ + L-proline → 1-Pyrroline-5-carboxylate + 2 H+ + NADH  (cytoplasm)
   Genes: AYS25_RS06150 or WP_000404499.1
   Rhea 14108; KEGG R01248; MetaNetX MNXR102303

22. Proline Dehydrogenase, EC 1.5.-.-, 1.5.99.8
   FAD + L-proline → 1-Pyrroline-5-carboxylate + FADH2 + H+  (cytoplasm)
   Genes: AYS25_RS01590
   KEGG R10507; MetaNetX MNXR103187

23. Proline dehydrogenase (trans-4-Hydroxy-L-proline), EC 1.5.99.8
   trans-4-hydroxy-L-proline + FAD ⇌ L-1-Pyrroline-3-hydroxy-5-carboxylate + FADH2 + H+  (cytoplasm)
   Genes: AYS25_RS01590
   MetaNetX MNXR85051

24. urease, EC 3.5.1.5
   H2O + 2 H+ + Urea → CO2 + 2 Ammonium  (cytoplasm)
   Genes: (AYS25_RS01680 and AYS25_RS01685 and AYS25_RS01685) or ((WP_000238762.1 or AYS25_RS01660) and (WP_000357456.1 or AYS25_RS01665) and AYS25_RS01655 and (AYS25_RS01670 or WP_000583091.1)) or AYS25_RS00160
   MetaNetX MNXR84402

Genes: AYS25_RS07455, WP_001239909.1, AYS25_RS03080, WP_000827181.1, AYS25_RS01550, AYS25_RS02775, WP_001155109.1, AYS25_RS07510, AYS25_RS00885, WP_001158541.1, AYS25_RS04775, WP_000825013.1, AYS25_RS04785, AYS25_RS04285, WP_001147088.1, AYS25_RS00555, AYS25_RS06305, WP_000860889.1, WP_001197113.1, WP_000404499.1, AYS25_RS06150, AYS25_RS01590, AYS25_RS01680, AYS25_RS01685, WP_000238762.1, AYS25_RS01660, WP_000357456.1, AYS25_RS01665, AYS25_RS01655, AYS25_RS01670, WP_000583091.1, AYS25_RS00160

Subsystem: Arginine and proline metabolism